Chlorocyclohexane and chlorobenzene degradation - Bacillus thuringiensis HD-789
KEGG pathway btn00361
Organism: Bacillus thuringiensis HD-789 (Prokaryotes > Bacteria > Bacilli > Bacillus)
The steps and any description are KEGG's general ones. This genome's genes are matched to them by orthology.
Class: Metabolism > Xenobiotics biodegradation and metabolism

Reactions
  Chloroacetic acid => Glycolate. Chloroacetic acid + H2O <=> Glycolate + Hydrochloric acid (R05287, EC 3.8.1.2). Catalysed by 2-haloacid dehalogenase: BTF1_14080, BTF1_25525.
  4-Chlorocatechol => 5-Chloro-2-hydroxymuconic semialdehyde. 4-Chlorocatechol + Oxygen <=> 5-Chloro-2-hydroxymuconic semialdehyde (R05406, EC 1.13.11.2). Catalysed by catechol 2,3-dioxygenase: BTF1_20405, BTF1_15410.
